Cardiolipin Biosynthesis CL(15:0/15:1(11Z)/16:0/16:1(11Z)) (PW011512)

Organism: Saccharomyces cerevisiae S288C
Source: YMDB

Reactions of these enzymes among the pathway's metabolites
1. PA(15:0/15:1(11Z)) + Hydrogen Ion + Cytidine triphosphate => Pyrophosphate + CDP-DG(15:0/15:1(11Z)); enzyme: Phosphatidate cytidylyltransferase (CDS1), Phosphatidate cytidylyltransferase, mitochondrial (TAM41)
2. CDP-DG(15:0/15:1(11Z)) + Glycerol 3-phosphate => PGP(15:0/15:1(11Z)) + Hydrogen Ion + Cytidine monophosphate; enzyme: CDP-diacylglycerol--glycerol-3-phosphate 3-phosphatidyltransferase (PGS1)
3. PGP(15:0/15:1(11Z)) + Water => Phosphate + PG(15:0/15:1(11Z)); enzyme: Phosphatidylglycerophosphatase GEP4, mitochondrial (GEP4)
4. PG(15:0/15:1(11Z)) + CDP-DG(16:0/16:1(11Z)) => Cytidine monophosphate + Hydrogen Ion + CL(15:0/15:1(11Z)/16:0/16:1(11Z)); enzyme: Cardiolipin synthase (CRD1)
5. CL(15:0/15:1(11Z)/16:0/16:1(11Z)) => 1-MLCL(0:0/16:0/16:0/16:0); enzyme: Cld1p (N1P9W4)
6. 2-MLCL(16:0/16:0/16:0/0:0) => CL(15:0/15:1(11Z)/16:0/16:1(11Z)); enzyme: Taz1p (N1NWI7)

Proteins
Probable 1-acyl-sn-glycerol-3-phosphate acyltransferase (SLC1, YDL052C, P33333); Glycerol-3-phosphate O-acyltransferase 1 (GPT1, YBL011W, P32784); Glycerol-3-phosphate O-acyltransferase 2 (GPT2, YKR067W, P36148); Lysophospholipid acyltransferase (ALE1, YOR175C, Q08548); CDP-diacylglycerol--glycerol-3-phosphate 3-phosphatidyltransferase (PGS1, YCL004W, P25578); Phosphatidate cytidylyltransferase (CDS1, YBR029C, P38221); Cardiolipin synthase (CRD1, YDL142C, Q07560); Lipase 5 (TGL5, YOR081C, Q12043); Lipase 4 (TGL4, YKR089C, P36165); Phosphatidylglycerophosphatase GEP4, mitochondrial (GEP4, YHR100C, P38812); Taz1p (N1NWI7); Cld1p (N1P9W4); Mitochondrial distribution and morphology protein 35 (MDM35, YKL053C-A, O60200); Mitochondrial distribution and morphology protein 10 (MDM10, YAL010C, P18409); Maintenance of mitochondrial morphology protein 1 (MMM1, YLL006W, P41800); Mitochondrial distribution and morphology protein 34 (MDM34, YGL219C, P53083); Phosphatidate cytidylyltransferase, mitochondrial (TAM41, YGR046W, P53230); Protein UPS1, mitochondrial (UPS1, YLR193C, Q05776); Lysophosphatidic acid:oleoyl-CoA acyltransferase 1 (LOA1, YPR139C, Q06508); Mitochondrial distribution and morphology protein 12 (MDM12, YOL009C, Q92328)

Metabolites
Coenzyme A; Glycerol 3-phosphate; Pyrophosphate; LPA(16:0/0:0); Cytidine triphosphate; Palmityl-CoA; Dihydroxyacetone phosphate; Cytidine monophosphate; NADPH; NADP; hexadec-2-enoyl-CoA; palmitoyl-CoA; hydron; water; phosphate; PA(16:0/16:1(9Z)); CL(15:0/15:1(11Z)/16:0/16:1(11Z)); 1-MLCL(0:0/16:0/16:0/16:0); 2-MLCL(16:0/16:0/16:0/0:0); CDP-DG(15:0/15:1(11Z)); CDP-DG(16:0/16:1(11Z)); PA(15:0/15:1(11Z)); PGP(15:0/15:1(11Z)); PG(15:0/15:1(11Z)); Glycerone phosphate